One subsystem of AGORA2 Comamonas aquatica DA1877, a genome-scale metabolic model of Comamonas aquatica DA1877, version 2.01: 16 reactions and 19 genes.

1. Adenosylhomocysteinase, EC 3.3.1.1
   S-Adenosyl-L-homocysteine + H2O <-> Adenosine + L-homocysteine  (cytosol)
   Genes: AX13_RS06655
   MetaNetX MNXR578

2. O-Acetyl-L-homoserine acetate-lyase, EC 2.5.1.49
   O-Acetyl-L-homoserine + Reduced thioredoxin + thiosulfate(2-) <-> Acetate + H+ + L-homocysteine + Sulfite + Oxidized thioredoxin  (cytosol)
   Genes: AX13_RS14485 or AX13_RS12125 or AX13_RS09400 or AX13_RS07565
   MetaNetX MNXR93985

3. cysteine synthase (Thiosulfate), EC 2.5.1.47
   O-Acetyl-L-serine + Reduced thioredoxin + thiosulfate(2-) <-> Acetate + L-cysteine + H+ + Sulfite + Oxidized thioredoxin  (cytosol)
   Genes: AX13_RS05035
   MetaNetX MNXR82091

4. Cysteine Desulfhydrase, EC 4.4.1.1
   L-cysteine + H2O -> Hydrogen sulfide + Ammonium + Pyruvate  (cytosol)
   Genes: AX13_RS09610
   MetaNetX MNXR82085

5. O-acetylhomoserine (thiol)-lyase, EC 2.5.1.49
   O-Acetyl-L-homoserine + Hydrogen sulfide -> Acetate + H+ + L-homocysteine  (cytosol)
   Genes: AX13_RS07565 or AX13_RS14485 or AX13_RS12125 or AX13_RS09400
   MetaNetX MNXR30666

6. 5-MethyltetrahydrofolateL-homocysteine S-methyltransferase, EC 2.1.1.13
   5-Methyltetrahydrofolate + L-homocysteine <-> H+ + L-methionine + 5,6,7,8-Tetrahydrofolate  (cytosol)
   Genes: AX13_RS01420 or AX13_RS01500
   MetaNetX MNXR3495

7. Methionine Adenosyltransferase, EC 2.5.1.6
   ATP + H2O + L-methionine -> S-Adenosyl-L-methionine + phosphate + Diphosphate  (cytosol)
   Genes: AX13_RS09080
   Rhea 21083; KEGG R00177; MetaNetX MNXR101407

8. L-methionine-S-oxide reductase, reversible, EC 1.8.4.13, 1.8.4.14
   L-Methionine Sulfoxide + Reduced thioredoxin <-> H2O + L-methionine + Oxidized thioredoxin  (cytosol)
   Genes: AX13_RS17120 or AX13_RS00210
   MetaNetX MNXR83306

9. cysteine synthase, EC 2.5.1.47
   O-Acetyl-L-serine + Hydrogen sulfide -> Acetate + L-cysteine + H+  (cytosol)
   Genes: AX13_RS05035 or AX13_RS15970
   MetaNetX MNXR30965

10. O-succinylhomoserine lyase (H2S), irreversible, EC 4.2.99.9
   Hydrogen sulfide + O-Succinyl-L-homoserine -> H+ + L-homocysteine + Succinate  (cytosol)
   Genes: AX13_RS14485 or AX13_RS12125 or AX13_RS09400 or AX13_RS07565
   MetaNetX MNXR32404

11. S-adenosylhomocysteine nucleosidase reversible, EC 3.2.2.9
   S-Adenosyl-L-homocysteine + H2O <-> Adenine + S-Ribosyl-L-homocysteine  (cytosol)
   Genes: AX13_RS02155 and AX13_RS02155
   MetaNetX MNXR579

12. cystathionine b-lyase, EC 4.4.1.8
   L-cystathionine + H2O -> L-homocysteine + Ammonium + Pyruvate  (cytosol)
   Genes: AX13_RS09610
   MetaNetX MNXR93712

13. Acireductone Dixoygenase 1 (Homo Sapiens)
   1,2-Dihydroxy-5-(Methylthio)Pent-1-En-3-One + O2 -> 2-keto-4-methylthiobutyrate + Formate + H+  (cytosol)
   Genes: AX13_RS14795
   MetaNetX MNXR81721

14. homoserine O-trans-acetylase, EC 2.3.1.31
   Acetyl-CoA + L-homoserine <-> O-Acetyl-L-homoserine + CoA  (cytosol)
   Genes: AX13_RS01975
   MetaNetX MNXR3046

15. RE3009C
   Phosphoadenosine phosphosulfate + Reduced thioredoxin -> 2 H+ + adenosine 3,5-bismonophosphate(4-) + Sulfite + Oxidized thioredoxin  (cytosol)
   Genes: AX13_RS15715 and unknown gene
   MetaNetX MNXR83571

16. Serine acetyltransferase (EC 2.3.1.30)
   Acetyl-CoA + L-serine -> O-Acetyl-L-serine + CoA  (cytosol)
   Genes: AX13_RS16575 or AX13_RS03065
   MetaNetX MNXR4808

Genes: AX13_RS06655, AX13_RS02155, AX13_RS07565, AX13_RS14485, AX13_RS12125, AX13_RS09400, AX13_RS09610, AX13_RS05035, AX13_RS15970, AX13_RS14795, AX13_RS01975, AX13_RS09080, AX13_RS17120, AX13_RS00210, AX13_RS01420, AX13_RS01500, AX13_RS15715, AX13_RS16575, AX13_RS03065

Subsystem: Methionine and cysteine metabolism